Macromolecule biosynthesis in Listeria monocytogenes (part 32 of 76)
Subsystem of Listeria_monocytogenes_FSL_J1-194_SEED_model (yw595/SEED), a genome-scale metabolic model of Listeria monocytogenes. It holds 3 reactions and 139 genes.

reaction | equation | compartment | EC | gene rule | PMID
(continued) peg.2928 and peg.2903 and peg.3536 and peg.2899 and peg.1900 and peg.1466) or (peg.3422 and peg.2910 and peg.2909 and peg.2925 and peg.2915 and peg.3530 and peg.2912 and peg.2924 and peg.2923 and peg.2825 and peg.1918 and peg.1494 and peg.2384 and peg.1032 and peg.1468 and peg.2952 and peg.1635 and peg.1629 and peg.2919 and peg.1375 and peg.2901 and peg.1031 and peg.1551 and peg.1749 and peg.3412 and peg.2907 and peg.1829 and peg.1440 and peg.3194 and peg.2922 and peg.2889 and peg.3544 and peg.1821 and peg.1780 and peg.3063 and peg.2902 and peg.2926 and peg.1173 and peg.1362 and peg.3259 and peg.3261 and peg.3543 and peg.2843 and peg.1779 and peg.2918 and peg.2917 and peg.2075 and peg.2953 and peg.3360 and peg.2921 and peg.2890 and peg.1795 and peg.2911 and peg.2916 and peg.1748 and peg.2908 and peg.1421 and peg.1441 and peg.1482 and peg.1750 and peg.1194 and peg.2920 and peg.2927 and peg.1387 and peg.1361 and peg.1549 and peg.3267 and peg.3545 and peg.1783 and peg.2928 and peg.2903 and peg.3536 and peg.2899 and peg.1900 and peg.1466) or (peg.3422 and peg.2910 and peg.2909 and peg.2925 and peg.2915 and peg.3530 and peg.2913 and peg.2924 and peg.2923 and peg.2825 and peg.1918 and peg.1494 and peg.2384 and peg.1032 and peg.1468 and peg.2952 and peg.1635 and peg.1629 and peg.2919 and peg.1375 and peg.2901 and peg.1031 and peg.1551 and peg.1749 and peg.3412 and peg.2907 and peg.1829 and peg.1440 and peg.3194 and peg.2922 and peg.2889 and peg.3544 and peg.1821 and peg.1780 and peg.3063 and peg.2902 and peg.2926 and peg.1173 and peg.1362 and peg.3259 and peg.3261 and peg.3543 and peg.2843 and peg.1779 and peg.2918 and peg.2917 and peg.2075 and peg.2953 and peg.3360 and peg.2921 and peg.2890 and peg.1795 and peg.2911 and peg.2916 and peg.1748 and peg.2908 and peg.1421 and peg.1441 and peg.1482 and peg.1750 and peg.1194 and peg.2920 and peg.2927 and peg.1387 and peg.1361 and peg.1549 and peg.3267 and peg.3545 and peg.1783 and peg.2928 and peg.2903 and peg.3536 and peg.2899 and peg.1900 and peg.1466) or (peg.3422 and peg.2910 and peg.2909 and peg.2925 and peg.2915 and peg.3530 and peg.2912 and peg.2924 and peg.2923 and peg.2825 and peg.1918 and peg.1493 and peg.2385 and peg.1032 and peg.1468 and peg.2952 and peg.1636 and peg.1629 and peg.2919 and peg.1375 and peg.2901 and peg.1031 and peg.1551 and peg.1749 and peg.3412 and peg.2907 and peg.1829 and peg.1440 and peg.3194 and peg.2922 and peg.2889 and peg.3544 and peg.1821 and peg.1780 and peg.3063 and peg.2902 and peg.2926 and peg.1173 and peg.1362 and peg.3259 and peg.3261 and peg.3543 and peg.2843 and peg.1779 and peg.2918 and peg.2917 and peg.2075 and peg.2953 and peg.3360 and peg.2921 and peg.2890 and peg.1795 and peg.2911 and peg.2916 and peg.1748 and peg.2908 and peg.1421 and peg.1441 and peg.1482 and peg.1750 and peg.1194 and peg.2920 and peg.2927 and peg.1387 and peg.1361 and peg.1549 and peg.3267 and peg.3545 and peg.1783 and peg.2928 and peg.2903 and peg.3536 and peg.2899 and peg.1900 and peg.1466) or (peg.3422 and peg.2910 and peg.2909 and peg.2925 and peg.2915 and peg.3530 and peg.2913 and peg.2924 and peg.2923 and peg.2825 and peg.1918 and peg.1493 and peg.2385 and peg.1032 and peg.1468 and peg.2952 and peg.1636 and peg.1629 and peg.2919 and peg.1375 and peg.2901 and peg.1031 and peg.1551 and peg.1749 and peg.3412 and peg.2907 and peg.1829 and peg.1440 and peg.3194 and peg.2922 and peg.2889 and peg.3544 and peg.1821 and peg.1780 and peg.3063 and peg.2902 and peg.2926 and peg.1173 and peg.1362 and peg.3259 and peg.3261 and peg.3543 and peg.2843 and peg.1779 and peg.2918 and peg.2917 and peg.2075 and peg.2953 and peg.3360 and peg.2921 and peg.2890 and peg.1795 and peg.2911 and peg.2916 and peg.1748 and peg.2908 and peg.1421 and peg.1441 and peg.1482 and peg.1750 and peg.1194 and peg.2920 and peg.2927 and peg.1387 and peg.1361 and peg.1549 and peg.3267 and peg.3545 and peg.1783 and peg.2928 and peg.2903 and peg.3536 and peg.2899 and peg.1900 and peg.1466) or (peg.3422 and peg.2910 and peg.2909 and peg.2925 and peg.2915 and peg.3530 and peg.2912 and peg.2924 and peg.2923 and peg.2825 and peg.1918 and peg.1494 and peg.2385 and peg.1032 and peg.1468 and peg.2952 and peg.1636 and peg.1629 and peg.2919 and peg.1375 and peg.2901 and peg.1031 and peg.1551 and peg.1749 and peg.3412 and peg.2907 and peg.1829 and peg.1440 and peg.3194 and peg.2922 and peg.2889 and peg.3544 and peg.1821 and peg.1780 and peg.3063 and peg.2902 and peg.2926 and peg.1173 and peg.1362 and peg.3259 and peg.3261 and peg.3543 and peg.2843 and peg.1779 and peg.2918 and peg.2917 and peg.2075 and peg.2953 and peg.3360 and peg.2921 and peg.2890 and peg.1795 and peg.2911 and peg.2916 and peg.1748 and peg.2908 and peg.1421 and peg.1441 and peg.1482 and peg.1750 and peg.1194 and peg.2920 and peg.2927 and peg.1387 and peg.1361 and peg.1549 and peg.3267 and peg.3545 and peg.1783 and peg.2928 and peg.2903 and peg.3536 and peg.2899 and peg.1900 and peg.1466) or (peg.3422 and peg.2910 and peg.2909 and peg.2925 and peg.2915 and peg.3530 and peg.2913 and peg.2924 and peg.2923 and peg.2825 and peg.1918 and peg.1494 and peg.2385 and peg.1032 and peg.1468 and peg.2952 and peg.1636 and peg.1629 and peg.2919 and peg.1375 and peg.2901 and peg.1031 and peg.1551 and peg.1749 and peg.3412 and peg.2907 and peg.1829 and peg.1440 and peg.3194 and peg.2922 and peg.2889 and peg.3544 and peg.1821 and peg.1780 and peg.3063 and peg.2902 and peg.2926 and peg.1173 and peg.1362 and peg.3259 and peg.3261 and peg.3543 and peg.2843 and peg.1779 and peg.2918 and peg.2917 and peg.2075 and peg.2953 and peg.3360 and peg.2921 and peg.2890 and peg.1795 and peg.2911 and peg.2916 and peg.1748 and peg.2908 and peg.1421 and peg.1441 and peg.1482 and peg.1750 and peg.1194 and peg.2920 and peg.2927 and peg.1387 and peg.1361 and peg.1549 and peg.3267 and peg.3545 and peg.1783 and peg.2928 and peg.2903 and peg.3536 and peg.2899 and peg.1900 and peg.1466) or (peg.3422 and peg.2910 and peg.2909 and peg.2925 and peg.2915 and peg.3530 and peg.2912 and peg.2924 and peg.2923 and peg.2825 and peg.1918 and peg.1493 and peg.2384 and peg.1032 and peg.1468 and peg.2952 and peg.1636 and peg.1629 and peg.2919 and peg.1375 and peg.2901 and peg.1031 and peg.1551 and peg.1749 and peg.3412 and peg.2907 and peg.1829 and peg.1440 and peg.3194 and peg.2922 and peg.2889 and peg.3544 and peg.1821 and peg.1780 and peg.3063 and peg.2902 and peg.2926 and peg.1173 and peg.1362 and peg.3259 and peg.3261 and peg.3543 and peg.2843 and peg.1779 and peg.2918 and peg.2917 and peg.2075 and peg.2953 and peg.3360 and peg.2921 and peg.2890 and peg.1795 and peg.2911 and peg.2916 and peg.1748 and peg.2908 and peg.1421 and peg.1441 and peg.1482 and peg.1750 and peg.1194 and peg.2920 and peg.2927 and peg.1387 and peg.1361 and peg.1549 and peg.3267 and peg.3545 and peg.1783 and peg.2928 and peg.2903 and peg.3536 and peg.2899 and peg.1900 and peg.1466) or (peg.3422 and peg.2910 and peg.2909 and peg.2925 and peg.2915 and peg.3530 and peg.2913 and peg.2924 and peg.2923 and peg.2825 and peg.1918 and peg.1493 and peg.2384 and peg.1032 and peg.1468 and peg.2952 and peg.1636 and peg.1629 and peg.2919 and peg.1375 and peg.2901 and peg.1031 and peg.1551 and peg.1749 and peg.3412 and peg.2907 and peg.1829 and peg.1440 and peg.3194 and peg.2922 and peg.2889 and peg.3544 and peg.1821 and peg.1780 and peg.3063 and peg.2902 and peg.2926 and peg.1173 and peg.1362 and peg.3259 and peg.3261 and peg.3543 and peg.2843 and peg.1779 and peg.2918 and peg.2917 and peg.2075 and peg.2953 and peg.3360 and peg.2921 and peg.2890 and peg.1795 and peg.2911 and peg.2916 and peg.1748 and peg.2908 and peg.1421 and peg.1441 and peg.1482 and peg.1750 and peg.1194 and peg.2920 and peg.2927 and peg.1387 and peg.1361 and peg.1549 and peg.3267 and peg.3545 and peg.1783 and peg.2928 and peg.2903 and peg.3536 and peg.2899 and peg.1900 and peg.1466) or (peg.3422 and peg.2910 and peg.2909 and peg.2925 and peg.2915 and peg.3530 and peg.2912 and peg.2924 and peg.2923 and peg.2825 and peg.1918 and peg.1494 and peg.2384 and peg.1032 and peg.1468 and peg.2952 and peg.1636 and peg.1629 and peg.2919 and peg.1375 and peg.2901 and peg.1031 and peg.1551 and peg.1749 and peg.3412 and peg.2907 and peg.1829 and peg.1440 and peg.3194 and peg.2922 and peg.2889 and peg.3544 and peg.1821 and peg.1780 and peg.3063 and peg.2902 and peg.2926 and peg.1173 and peg.1362 and peg.3259 and peg.3261 and peg.3543 and peg.2843 and peg.1779 and peg.2918 and peg.2917 and peg.2075 and peg.2953 and peg.3360 and peg.2921 and peg.2890 and peg.1795 and peg.2911 and peg.2916 and peg.1748 and peg.2908 and peg.1421 and peg.1441 and peg.1482 and peg.1750 and peg.1194 and peg.2920 and peg.2927 and peg.1387 and peg.1361 and peg.1549 and peg.3267 and peg.3545 and peg.1783 and peg.2928 and peg.2903 and peg.3536 and peg.2899 and peg.1900 and peg.1466) or (peg.3422 and peg.2910 and peg.2909 and peg.2925 and peg.2915 and peg.3530 and peg.2913 and peg.2924 and peg.2923 and peg.2825 and peg.1918 and peg.1494 and peg.2384 and peg.1032 and peg.1468 and peg.2952 and peg.1636 and peg.1629 and peg.2919 and peg.1375 and peg.2901 and peg.1031 and peg.1551 and peg.1749 and peg.3412 and peg.2907 and peg.1829 and peg.1440 and peg.3194 and peg.2922 and peg.2889 and peg.3544 and peg.1821 and peg.1780 and peg.3063 and peg.2902 and peg.2926 and peg.1173 and peg.1362 and peg.3259 and peg.3261 and peg.3543 and peg.2843 and peg.1779 and peg.2918 and peg.2917 and peg.2075 and peg.2953 and peg.3360 and peg.2921 and peg.2890 and peg.1795 and peg.2911 and peg.2916 and peg.1748 and peg.2908 and peg.1421 and peg.1441 and peg.1482 and peg.1750 and peg.1194 and peg.2920 and peg.2927 and peg.1387 and peg.1361 and peg.1549 and peg.3267 and peg.3545 and peg.1783 and peg.2928 and peg.2903 and peg.3536 and peg.2899 and peg.1900 and peg.1466) or (peg.3422 and peg.2910 and peg.2909 and peg.2925 and peg.2915 and peg.3530 and peg.2912 and peg.2924 and peg.2923 and peg.2825 and peg.1918 and peg.1493 and peg.2385 and peg.1032 and peg.1468 and peg.2952 and peg.1635 and peg.1630 and peg.2919 and peg.1375 and peg.2901 and peg.1031 and peg.1551 and peg.1749 and peg.3412 and peg.2907 and peg.1829 and peg.1440 and peg.3194 and peg.2922 and peg.2889 and peg.3544 and peg.1821 and peg.1780 and peg.3063 and peg.2902 and peg.2926 and peg.1173 and peg.1362 and peg.3259 and peg.3261 and peg.3543 and peg.2843 and peg.1779 and peg.2918 and peg.2917 and peg.2075 and peg.2953 and peg.3360 and peg.2921 and peg.2890 and peg.1795 and peg.2911 and peg.2916 and peg.1748 and peg.2908 and peg.1421 and peg.1441 and peg.1482 and peg.1750 and peg.1194 and peg.2920 and peg.2927 and peg.1387 and peg.1361 and peg.1549 and peg.3267 and peg.3545 and peg.1783 and peg.2928 and peg.2903 and peg.3536 and peg.2899 and peg.1900 and peg.1466) or (peg.3422 and peg.2910 and peg.2909 and peg.2925 and peg.2915 and peg.3530 and peg.2913 and peg.2924 and peg.2923 and peg.2825 and peg.1918 and peg.1493 and peg.2385 and peg.1032 and peg.1468 and peg.2952 and peg.1635 and peg.1630 and peg.2919 and peg.1375 and peg.2901 and peg.1031 and peg.1551 and peg.1749 and peg.3412 and peg.2907 and peg.1829 and peg.1440 and peg.3194 and peg.2922 and peg.2889 and peg.3544 and peg.1821 and peg.1780 and peg.3063 and peg.2902 and peg.2926 and peg.1173 and peg.1362 and peg.3259 and peg.3261 and peg.3543 and peg.2843 and peg.1779 and peg.2918 and peg.2917 and peg.2075 and peg.2953 and peg.3360 and peg.2921 and peg.2890 and peg.1795 and peg.2911 and peg.2916 and peg.1748 and peg.2908 and peg.1421 and peg.1441 and peg.1482 and peg.1750 and peg.1194 and peg.2920 and peg.2927 and peg.1387 and peg.1361 and peg.1549 and peg.3267 and peg.3545 and peg.1783 and peg.2928 and peg.2903 and peg.3536 and peg.2899 and peg.1900 and peg.1466) or (peg.3422 and peg.2910 and peg.2909 and peg.2925 and peg.2915 and peg.3530 and peg.2912 and peg.2924 and peg.2923 and peg.2825 and peg.1918 and peg.1494 and peg.2385 and peg.1032 and peg.1468 and peg.2952 and peg.1635 and peg.1630 and peg.2919 and peg.1375 and peg.2901 and peg.1031 and peg.1551 and peg.1749 and peg.3412 and peg.2907 and peg.1829 and peg.1440 and peg.3194 and peg.2922 and peg.2889 and peg.3544 and peg.1821 and peg.1780 and peg.3063 and peg.2902 and peg.2926 and peg.1173 and peg.1362 and peg.3259 and peg.3261 and peg.3543 and peg.2843 and peg.1779 and peg.2918 and peg.2917 and peg.2075 and peg.2953 and peg.3360 and peg.2921 and peg.2890 and peg.1795 and peg.2911 and peg.2916 and peg.1748 and peg.2908 and peg.1421 and peg.1441 and peg.1482 and peg.1750 and peg.1194 and peg.2920 and peg.2927 and peg.1387 and peg.1361 and peg.1549 and peg.3267 and peg.3545 and peg.1783 and peg.2928 and peg.2903 and peg.3536 and peg.2899 and peg.1900 and peg.1466) or (peg.3422 and peg.2910 and peg.2909 and peg.2925 and peg.2915 and peg.3530 and peg.2913 and peg.2924 and peg.2923 and peg.2825 and peg.1918 and peg.1494 and peg.2385 and peg.1032 and peg.1468 and peg.2952 and peg.1635 and peg.1630 and peg.2919 and peg.1375 and peg.2901 and peg.1031 and peg.1551 and peg.1749 and peg.3412 and peg.2907 and peg.1829 and peg.1440 and peg.3194 and peg.2922 and peg.2889 and peg.3544 and peg.1821 and peg.1780 and peg.3063 and peg.2902 and peg.2926 and peg.1173 and peg.1362 and peg.3259 and peg.3261 and peg.3543 and peg.2843 and peg.1779 and peg.2918 and peg.2917 and peg.2075 and peg.2953 and peg.3360 and peg.2921 and peg.2890 and peg.1795 and peg.2911 and peg.2916 and peg.1748 and peg.2908 and peg.1421 and peg.1441 and peg.1482 and peg.1750 and peg.1194 and peg.2920 and peg.2927 and peg.1387 and peg.1361 and peg.1549 and peg.3267 and peg.3545 and peg.1783 and peg.2928 and peg.2903 and peg.3536 and peg.2899 and peg.1900 and peg.1466) or (peg.3422 and peg.2910 and peg.2909 and peg.2925 and peg.2915 and peg.3530 and peg.2912 and peg.2924 and peg.2923 and peg.2825 and peg.1918 and peg.1493 and peg.2384 and peg.1032 and peg.1468 and peg.2952 and peg.1635 and peg.1630 and peg.2919 and peg.1375 and peg.2901 and peg.1031 and peg.1551 and peg.1749 and peg.3412 and peg.2907 and peg.1829 and peg.1440 and peg.3194 and peg.2922 and peg.2889 and peg.3544 and peg.1821 and peg.1780 and peg.3063 and peg.2902 and peg.2926 and peg.1173 and peg.1362 and peg.3259 and peg.3261 and peg.3543 and peg.2843 and peg.1779 and peg.2918 and peg.2917 and peg.2075 and peg.2953 and peg.3360 and peg.2921 and peg.2890 and peg.1795 and peg.2911 and peg.2916 and peg.1748 and peg.2908 and peg.1421 and peg.1441 and peg.1482 and peg.1750 and peg.1194 and peg.2920 and peg.2927 and peg.1387 and peg.1361 and peg.1549 and peg.3267 and peg.3545 and peg.1783 and peg.2928 and peg.2903 and peg.3536 and peg.2899 and peg.1900 and peg.1466) or (peg.3422 and peg.2910 and peg.2909 and peg.2925 and peg.2915 and peg.3530 and peg.2913 and peg.2924 and peg.2923 and peg.2825 and peg.1918 and peg.1493 and peg.2384 and peg.1032 and peg.1468 and peg.2952 and peg.1635 and peg.1630 and peg.2919 and peg.1375 and peg.2901 and peg.1031 and peg.1551 and peg.1749 and peg.3412 and peg.2907 and peg.1829 and peg.1440 and peg.3194 and peg.2922 and peg.2889 and peg.3544 and peg.1821 and peg.1780 and peg.3063 and peg.2902 and peg.2926 and peg.1173 and peg.1362 and peg.3259 and peg.3261 and peg.3543 and peg.2843 and peg.1779 and peg.2918 and peg.2917 and peg.2075 and peg.2953 and peg.3360 and peg.2921 and peg.2890 and peg.1795 and peg.2911 and peg.2916 and peg.1748 and peg.2908 and peg.1421 and peg.1441 and peg.1482 and peg.1750 and peg.1194 and peg.2920 and peg.2927 and peg.1387 and peg.1361 and peg.1549 and peg.3267 and peg.3545 and peg.1783 and peg.2928 and peg.2903 and peg.3536 and peg.2899 and peg.1900 and peg.1466) or (peg.3422 and peg.2910 and peg.2909 and peg.2925 and peg.2915 and peg.3530 and peg.2912 and peg.2924 and peg.2923 and peg.2825 and peg.1918 and peg.1494 and peg.2384 and peg.1032 and peg.1468 and peg.2952 and peg.1635 and peg.1630 and peg.2919 and peg.1375 and peg.2901 and peg.1031 and peg.1551 and peg.1749 and peg.3412 and peg.2907 and peg.1829 and peg.1440 and peg.3194 and peg.2922 and peg.2889 and peg.3544 and peg.1821 and peg.1780 and peg.3063 and peg.2902 and peg.2926 and peg.1173 and peg.1362 and peg.3259 and peg.3261 and peg.3543 and peg.2843 and peg.1779 and peg.2918 and peg.2917 and peg.2075 and peg.2953 and peg.3360 and peg.2921 and peg.2890 and peg.1795 and peg.2911 and peg.2916 and peg.1748 and peg.2908 and peg.1421 and peg.1441 and peg.1482 and peg.1750 and peg.1194 and peg.2920 and peg.2927 and peg.1387 and peg.1361 and peg.1549 and peg.3267 and peg.3545 and peg.1783 and peg.2928 and peg.2903 and peg.3536 and peg.2899 and peg.1900 and peg.1466) or (peg.3422 and peg.2910 and peg.2909 and peg.2925 and peg.2915 and peg.3530 and peg.2913 and peg.2924 and peg.2923 and peg.2825 and peg.1918 and peg.1494 and peg.2384 and peg.1032 and peg.1468 and peg.2952 and peg.1635 and peg.1630 and peg.2919 and peg.1375 and peg.2901 and peg.1031 and peg.1551 and peg.1749 and peg.3412 and peg.2907 and peg.1829 and peg.1440 and peg.3194 and peg.2922 and peg.2889 and peg.3544 and peg.1821 and peg.1780 and peg.3063 and peg.2902 and peg.2926 and peg.1173 and peg.1362 and peg.3259 and peg.3261 and peg.3543 and peg.2843 and peg.1779 and peg.2918 and peg.2917 and peg.2075 and peg.2953 and peg.3360 and peg.2921 and peg.2890 and peg.1795 and peg.2911 and peg.2916 and peg.1748 and peg.2908 and peg.1421 and peg.1441 and peg.1482 and peg.1750 and peg.1194 and peg.2920 and peg.2927 and peg.1387 and peg.1361 and peg.1549 and peg.3267 and peg.3545 and peg.1783 and peg.2928 and peg.2903 and peg.3536 and peg.2899 and peg.1900 and peg.1466) or (peg.3422 and peg.2910 and peg.2909 and peg.2925 and peg.2915 and peg.3530 and peg.2912 and peg.2924 and peg.2923 and peg.2825 and peg.1918 and peg.1493 and peg.2385 and peg.1032 and peg.1468 and peg.2952 and peg.1636 and peg.1630 and peg.2919 and peg.1375 and peg.2901 and peg.1031 and peg.1551 and peg.1749 and peg.3412 and peg.2907 and peg.1829 and peg.1440 and peg.3194 and peg.2922 and peg.2889 and peg.3544 and peg.1821 and peg.1780 and peg.3063 and peg.2902 and peg.2926 and peg.1173 and peg.1362 and peg.3259 and peg.3261 and peg.3543 and peg.2843 and peg.1779 and peg.2918 and peg.2917 and peg.2075 and peg.2953 and peg.3360 and peg.2921 and peg.2890 and peg.1795 and peg.2911 and peg.2916 and peg.1748 and peg.2908 and peg.1421 and peg.1441 and peg.1482 and peg.1750 and peg.1194 and peg.2920 and peg.2927 and peg.1387 and peg.1361 and peg.1549 and peg.3267 and peg.3545 and peg.1783 and peg.2928 and peg.2903 and peg.3536 and peg.2899 and peg.1900 and peg.1466) or (peg.3422 and peg.2910 and peg.2909 and peg.2925 and peg.2915 and peg.3530 and peg.2913 and peg.2924 and peg.2923 and peg.2825 and peg.1918 and peg.1493 and peg.2385 and peg.1032 and peg.1468 and peg.2952 and peg.1636 and peg.1630 and peg.2919 and peg.1375 and peg.2901 and peg.1031 and peg.1551 and peg.1749 and peg.3412 and peg.2907 and peg.1829 and peg.1440 and peg.3194 and peg.2922 and peg.2889 and peg.3544 and peg.1821 and peg.1780 and peg.3063 and peg.2902 and peg.2926 and peg.1173 and peg.1362 and peg.3259 and peg.3261 and peg.3543 and peg.2843 and peg.1779 and peg.2918 and peg.2917 and peg.2075 and peg.2953 and peg.3360 and peg.2921 and peg.2890 and peg.1795 and peg.2911 and peg.2916 and peg.1748 and peg.2908 and peg.1421 and peg.1441 and peg.1482 and peg.1750 and peg.1194 and peg.2920 and peg.2927 and peg.1387 and peg.1361 and peg.1549 and peg.3267 and peg.3545 and peg.1783 and peg.2928 and peg.2903 and peg.3536 and peg.2899 and peg.1900 and peg.1466) or (peg.3422 and peg.2910 and peg.2909 and peg.2925 and peg.2915 and peg.3530 and peg.2912 and peg.2924 and peg.2923 and peg.2825 and peg.1918 and peg.1494 and peg.2385 and peg.1032 and peg.1468 and peg.2952 and peg.1636 and peg.1630 and peg.2919 and peg.1375 and peg.2901 and peg.1031 and peg.1551 and peg.1749 and peg.3412 and peg.2907 and peg.1829 and peg.1440 and peg.3194 and peg.2922 and peg.2889 and peg.3544 and peg.1821 and peg.1780 and peg.3063 and peg.2902 and peg.2926 and peg.1173 and peg.1362 and peg.3259 and peg.3261 and peg.3543 and peg.2843 and peg.1779 and peg.2918 and peg.2917 and peg.2075 and peg.2953 and peg.3360 and peg.2921 and peg.2890 and peg.1795 and peg.2911 and peg.2916 and peg.1748 and peg.2908 and peg.1421 and peg.1441 and peg.1482 and peg.1750 and peg.1194 and peg.2920 and peg.2927 and peg.1387 and peg.1361 and peg.1549 and peg.3267 and peg.3545 and peg.1783 and peg.2928 and peg.2903 and peg.3536 and peg.2899 and peg.1900 and peg.1466) or (peg.3422 and peg.2910 and peg.2909 and peg.2925 and peg.2915 and peg.3530 and peg.2913 and peg.2924 and peg.2923 and peg.2825 and peg.1918 and peg.1494 and peg.2385 and peg.1032 and peg.1468 and peg.2952 and peg.1636 and peg.1630 and peg.2919 and peg.1375 and peg.2901 and peg.1031 and peg.1551 and peg.1749 and peg.3412 and peg.2907 and peg.1829 and peg.1440 and peg.3194 and peg.2922 and peg.2889 and peg.3544 and peg.1821 and peg.1780 and peg.3063 and peg.2902 and peg.2926 and peg.1173 and peg.1362 and peg.3259 and peg.3261 and peg.3543 and peg.2843 and peg.1779 and peg.2918 and peg.2917 and peg.2075 and peg.2953 and peg.3360 and peg.2921 and peg.2890 and peg.1795 and peg.2911 and peg.2916 and peg.1748 and peg.2908 and peg.1421 and peg.1441 and peg.1482 and peg.1750 and peg.1194 and peg.2920 and peg.2927 and peg.1387 and peg.1361 and peg.1549 and peg.3267 and peg.3545 and peg.1783 and peg.2928 and peg.2903 and peg.3536 and peg.2899 and peg.1900 and peg.1466) or (peg.3422 and peg.2910 and peg.2909 and peg.2925 and peg.2915 and peg.3530 and peg.2912 and peg.2924 and peg.2923 and peg.2825 and peg.1918 and peg.1493 and peg.2384 and peg.1032 and peg.1468 and peg.2952 and peg.1636 and peg.1630 and peg.2919 and peg.1375 and peg.2901 and peg.1031 and peg.1551 and peg.1749 and peg.3412 and peg.2907 and peg.1829 and peg.1440 and peg.3194 and peg.2922 and peg.2889 and peg.3544 and peg.1821 and peg.1780 and peg.3063 and peg.2902 and peg.2926 and peg.1173 and peg.1362 and peg.3259 and peg.3261 and peg.3543 and peg.2843 and peg.1779 and peg.2918 and peg.2917 and peg.2075 and peg.2953 and peg.3360 and peg.2921 and peg.2890 and peg.1795 and peg.2911 and peg.2916 and peg.1748 and peg.2908 and peg.1421 and peg.1441 and peg.1482 and peg.1750 and peg.1194 and peg.2920 and peg.2927 and peg.1387 and peg.1361 and peg.1549 and peg.3267 and peg.3545 and peg.1783 and peg.2928 and peg.2903 and peg.3536 and peg.2899 and peg.1900 and peg.1466) or (peg.3422 and peg.2910 and peg.2909 and peg.2925 and peg.2915 and peg.3530 and peg.2913 and peg.2924 and peg.2923 and peg.2825 and peg.1918 and peg.1493 and peg.2384 and peg.1032 and peg.1468 and peg.2952 and peg.1636 and peg.1630 and peg.2919 and peg.1375 and peg.2901 and peg.1031 and peg.1551 and peg.1749 and peg.3412 and peg.2907 and peg.1829 and peg.1440 and peg.3194 and peg.2922 and peg.2889 and peg.3544 and peg.1821 and peg.1780 and peg.3063 and peg.2902 and peg.2926 and peg.1173 and peg.1362 and peg.3259 and peg.3261 and peg.3543 and peg.2843 and peg.1779 and peg.2918 and peg.2917 and peg.2075 and peg.2953 and peg.3360 and peg.2921 and peg.2890 and peg.1795 and peg.2911 and peg.2916 and peg.1748 and peg.2908 and peg.1421 and peg.1441 and peg.1482 and peg.1750 and peg.1194 and peg.2920 and peg.2927 and peg.1387 and peg.1361 and peg.1549 and peg.3267 and peg.3545 and peg.1783 and peg.2928 and peg.2903 and peg.3536 and peg.2899 and peg.1900 and peg.1466) or (peg.3422 and peg.2910 and peg.2909 and peg.2925 and peg.2915 and peg.3530 and peg.2912 and peg.2924 and peg.2923 and peg.2825 and peg.1918 and peg.1494 and peg.2384 and peg.1032 and peg.1468 and peg.2952 and peg.1636 and peg.1630 and peg.2919 and peg.1375 and peg.2901 and peg.1031 and peg.1551 and peg.1749 and peg.3412 and peg.2907 and peg.1829 and peg.1440 and peg.3194 and peg.2922 and peg.2889 and peg.3544 and peg.1821 and peg.1780 and peg.3063 and peg.2902 and peg.2926 and peg.1173 and peg.1362 and peg.3259 and peg.3261 and peg.3543 and peg.2843 and peg.1779 and peg.2918 and peg.2917 and peg.2075 and peg.2953 and peg.3360 and peg.2921 and peg.2890 and peg.1795 and peg.2911 and peg.2916 and peg.1748 and peg.2908 and peg.1421 and peg.1441 and peg.1482 and peg.1750 and peg.1194 and peg.2920 and peg.2927 and peg.1387 and peg.1361 and peg.1549 and peg.3267 and peg.3545 and peg.1783 and peg.2928 and peg.2903 and peg.3536 and peg.2899 and peg.1900 and peg.1466) or (peg.3422 and peg.2910 and peg.2909 and peg.2925 and peg.2915 and peg.3530 and peg.2913 and peg.2924 and peg.2923 and peg.2825 and peg.1918 and peg.1494 and peg.2384 and peg.1032 and peg.1468 and peg.2952 and peg.1636 and peg.1630 and peg.2919 and peg.1375 and peg.2901 and peg.1031 and peg.1551 and peg.1749 and peg.3412 and peg.2907 and peg.1829 and peg.1440 and peg.3194 and peg.2922 and peg.2889 and peg.3544 and peg.1821 and peg.1780 and peg.3063 and peg.2902 and peg.2926 and peg.1173 and peg.1362 and peg.3259 and peg.3261 and peg.3543 and peg.2843 and peg.1779 and peg.2918 and peg.2917 and peg.2075 and peg.2953 and peg.3360 and peg.2921 and peg.2890 and peg.1795 and peg.2911 and peg.2916 and peg.1748 and peg.2908 and peg.1421 and peg.1441 and peg.1482 and peg.1750 and peg.1194 and peg.2920 and peg.2927 and peg.1387 and peg.1361 and peg.1549 and peg.3267 and peg.3545 and peg.1783 and peg.2928 and peg.2903 and peg.3536 and peg.2899 and peg.1900 and peg.1466) or (peg.3422 and peg.2910 and peg.2909 and peg.2925 and peg.2915 and peg.3530 and peg.2912 and peg.2924 and peg.2923 and peg.2825 and peg.1918 and peg.1493 and peg.2385 and peg.1032 and peg.1468 and peg.2952 and peg.1635 and peg.1629 and peg.2919 and peg.1375 and peg.2901 and peg.1031 and peg.1551 and peg.1749 and peg.3412 and peg.2907 and peg.1829 and peg.1440 and peg.3194 and peg.2922 and peg.2889 and peg.3544 and peg.1821 and peg.1780 and peg.3063 and peg.2902 and peg.2926 and peg.1174 and peg.1362 and peg.3259 and peg.3261 and peg.3543 and peg.2843 and peg.1779 and peg.2918 and peg.2917 and peg.2075 and peg.2953 and peg.3360 and peg.2921 and peg.2890 and peg.1795 and peg.2911 and peg.2916 and peg.1748 and peg.2908 and peg.1421 and peg.1441 and peg.1482 and peg.1750 and peg.1194 and peg.2920 and peg.2927 and peg.1387 and peg.1361 and peg.1549 and peg.3267 and peg.3545 and peg.1783 and peg.2928 and peg.2903 and peg.3536 and peg.2899 and peg.1900 and peg.1466) or (peg.3422 and peg.2910 and peg.2909 and peg.2925 and peg.2915 and peg.3530 and peg.2913 and peg.2924 and peg.2923 and peg.2825 and peg.1918 and peg.1493 and peg.2385 and peg.1032 and peg.1468 and peg.2952 and peg.1635 and peg.1629 and peg.2919 and peg.1375 and peg.2901 and peg.1031 and peg.1551 and peg.1749 and peg.3412 and peg.2907 and peg.1829 and peg.1440 and peg.3194 and peg.2922 and peg.2889 and peg.3544 and peg.1821 and peg.1780 and peg.3063 and peg.2902 and peg.2926 and peg.1174 and peg.1362 and peg.3259 and peg.3261 and peg.3543 and peg.2843 and peg.1779 and peg.2918 and peg.2917 and peg.2075 and peg.2953 and peg.3360 and peg.2921 and peg.2890 and peg.1795 and peg.2911 and peg.2916 and peg.1748 and peg.2908 and peg.1421 and peg.1441 and peg.1482 and peg.1750 and peg.1194 and peg.2920 and peg.2927 and peg.1387 and peg.1361 and peg.1549 and peg.3267 and peg.3545 and peg.1783 and peg.2928 and peg.2903 and peg.3536 and peg.2899 and peg.1900 and peg.1466) or (peg.3422 and peg.2910 and peg.2909 and peg.2925 and peg.2915 and peg.3530 and peg.2912 and peg.2924 and peg.2923 and peg.2825 and peg.1918 and peg.1494 and peg.2385 and peg.1032 and peg.1468 and peg.2952 and peg.1635 and peg.1629 and peg.2919 and peg.1375 and peg.2901 and peg.1031 and peg.1551 and peg.1749 and peg.3412 and peg.2907 and peg.1829 and peg.1440 and peg.3194 and peg.2922 and peg.2889 and peg.3544 and peg.1821 and peg.1780 and peg.3063 and peg.2902 and peg.2926 and peg.1174 and peg.1362 and peg.3259 and peg.3261 and peg.3543 and peg.2843 and peg.1779 and peg.2918 and peg.2917 and peg.2075 and peg.2953 and peg.3360 and peg.2921 and peg.2890 and peg.1795 and peg.2911 and peg.2916 and peg.1748 and peg.2908 and peg.1421 and peg.1441 and peg.1482 and peg.1750 and peg.1194 and peg.2920 and peg.2927 and peg.1387 and peg.1361 and peg.1549 and peg.3267 and peg.3545 and peg.1783 and peg.2928 and peg.2903 and peg.3536 and peg.2899 and peg.1900 and peg.1466) or (peg.3422 and peg.2910 and peg.2909 and peg.2925 and peg.2915 and peg.3530 and peg.2913 and peg.2924 and peg.2923 and peg.2825 and peg.1918 and peg.1494 and peg.2385 and peg.1032 and peg.1468 and peg.2952 and peg.1635 and peg.1629 and peg.2919 and peg.1375 and peg.2901 and peg.1031 and peg.1551 and peg.1749 and peg.3412 and peg.2907 and peg.1829 and peg.1440 and peg.3194 and peg.2922 and peg.2889 and peg.3544 and peg.1821 and peg.1780 and peg.3063 and peg.2902 and peg.2926 and peg.1174 and peg.1362 and peg.3259 and peg.3261 and peg.3543 and peg.2843 and peg.1779 and peg.2918 and peg.2917 and peg.2075 and peg.2953 and peg.3360 and peg.2921 and peg.2890 and peg.1795 and peg.2911 and peg.2916 and peg.1748 and peg.2908 and peg.1421 and peg.1441 and peg.1482 and peg.1750 and peg.1194 and peg.2920 and peg.2927 and peg.1387 and peg.1361 and peg.1549 and peg.3267 and peg.3545 and peg.1783 and peg.2928 and peg.2903 and peg.3536 and peg.2899 and peg.1900 and peg.1466) or (peg.3422 and peg.2910 and peg.2909 and peg.2925 and peg.2915 and peg.3530 and peg.2912 and peg.2924 and peg.2923 and peg.2825 and peg.1918 and peg.1493 and peg.2384 and peg.1032 and peg.1468 and peg.2952 and peg.1635 and peg.1629 and peg.2919 and peg.1375 and peg.2901 and peg.1031 and peg.1551 and peg.1749 and peg.3412 and peg.2907 and peg.1829 and peg.1440 and peg.3194 and peg.2922 and peg.2889 and peg.3544 and peg.1821 and peg.1780 and peg.3063 and peg.2902 and peg.2926 and peg.1174 and peg.1362 and peg.3259 and peg.3261 and peg.3543 and peg.2843 and peg.1779 and peg.2918 and peg.2917 and peg.2075 and peg.2953 and